SRR9205885.asm1 (Gibbons-Lab/2021_microbiome_course_data): Pyruvate metabolism
Organism: an organism or community that the file does not name
19 reactions and 25 genes.
The model file names no subsystems; reactions are grouped by the subsystem or pathway that their identifiers have in BiGG, VMH, KEGG or MetaCyc, so a group may be only a fragment of its pathway.

reaction | equation | compartment | EC | gene rule | PMID
AADb | Acetate + ATP <=> Acetyl-adenylate + Diphosphate | cytosol | - | k141_47_408 | -
AADa | Acetyl-adenylate + CoA <=> Acetyl-CoA + AMP | cytosol | - | k141_47_408 | -
Acetaldehyde dehydrogenase (acetylating) | Acetaldehyde + CoA + NAD+ <=> Acetyl-CoA + H+ + NADH | cytosol | 1.2.1.10 | k141_47_420 or k141_70_28 | -
Phosphotransacetylase | Acetyl-CoA + Phosphate <=> Acetyl phosphate + CoA | cytosol | 2.3.1.8 | k141_21_52 or k141_47_313 | -
Acetate kinase | Acetate + ATP <=> Acetyl phosphate + ADP | cytosol | 2.7.2.1, 2.7.2.15 | k141_47_314 or k141_54_319 | -
Succinyl-CoA:acetate CoA transferase | Acetate + Succinyl-CoA <=> Acetyl-CoA + Succinate | cytosol | 2.8.3.18 | k141_64_93 | -
2-alpha-Hydroxyethylthiamine diphosphate lipoamide | Hydroxy ethyl Thiamin diphosphate + Lipoamide <=> S-Acetyldihydrolipoamide + Thiamine diphosphate | cytosol | - | k141_9_32 | -
Acetyl-CoA synthetase | Acetate + ATP + CoA => Acetyl-CoA + AMP + Diphosphate | cytosol | 6.2.1.1 | k141_47_408 | -
Aldose reductase (acetol) | Acetol cytosol + H+ + NADPH => (S)-Propane-1,2-diol + NADP+ | cytosol | - | k141_57_57 | -
Sodium transport out via ABC system | ATP [cytosol] + H2O [cytosol] + Sodium [cytosol] => ADP [cytosol] + H+ [cytosol] + Sodium [extracellular space] + Phosphate [cytosol] | several | 3.6.3.15, 3.6.3.7 | k141_61_78 or (k141_54_3 and k141_54_4) | -
Oxaloacetate decarboxylase | H+ + Oxaloacetate => CO2 + Pyruvate | cytosol | 1.1.1.38, 1.1.1.40, 4.1.1.3 | k141_21_52 or k141_74_41 | -
D-lactate dehydrogenase | D-Lactate + NAD+ <=> H+ + NADH + Pyruvate | cytosol | 1.1.1.28 | k141_6_3 | -
Pyruvate formate lyase | CoA + Pyruvate => Acetyl-CoA + Formate | cytosol | 2.3.1.54 | k141_39_82 or k141_76_126 or (k141_39_81 and k141_39_82) | -
Pyruvate flavodoxin oxidoreductase | CoA + Flavodoxin (oxidized) - obsolete + H+ + Pyruvate => Acetyl-CoA + CO2 + Flavodoxin (reduced) - obsolete | cytosol | 1.2.7.-, 1.2.7.1 | k141_34_3 or (k141_34_3 and k141_54_71) | -
Oxaloacetate decarboxylase sodium pump | H+ [cytosol] + 2 Sodium [cytosol] + Oxaloacetate [cytosol] => CO2 [cytosol] + 2 Sodium [periplasm] + Pyruvate [cytosol] | several | - | k141_74_41 | -
Alcohol dehydrogenase  reverse rxn  acetaldehyde   ethanol | Acetaldehyde + H+ + NADH <=> Ethanol + NAD+ | cytosol | 1.1.1.1, 1.1.1.71 | k141_12_21 or k141_47_238 or k141_47_420 | -
Alcohol dehydrogenase (ethanol) | Ethanol + NAD+ <=> Acetaldehyde + H+ + NADH | cytosol | 1.1.1.1, 1.1.1.71 | k141_12_20 or k141_12_21 or k141_47_238 or k141_47_420 or k141_70_28 | -
MLG | Reduced glutathione + H+ + Methylglyoxal => S-lactoyl-glutathione | cytosol | - | k141_74_157 | -
SLGH | H2O + S-lactoyl-glutathione => Reduced glutathione + 2 H+ + D-Lactate | cytosol | - | k141_61_62 | -

Genes: k141_47_408, k141_47_420, k141_70_28, k141_47_314, k141_54_319, k141_9_32, k141_12_21, k141_47_238, k141_12_20, k141_57_57, k141_6_3, k141_74_157, k141_61_78, k141_54_3, k141_54_4, k141_21_52, k141_74_41, k141_39_82, k141_76_126, k141_39_81, k141_34_3, k141_54_71, k141_47_313, k141_61_62, k141_64_93